Metabolic pathways - Xanthomonas sp. SI (part 5 of 8)
KEGG pathway xai01100
Organism: Xanthomonas sp. SI (Prokaryotes > Bacteria > other Gammaproteobacteria > Xanthomonas)
Projected from a reference pathway through KEGG orthologs, so not all of it need apply to this organism.
Only part of this genome's gene assignments is listed here.

## Trehalose biosynthesis, D-glucose-1P => trehalose (module M00565, partly present)
2. ADP-glucose <=> Amylose. ADP-glucose + Amylose <=> ADP + Amylose (R02421, EC 2.4.1.21). Catalysed by starch synthase: HEP75_00706.
3. Amylose <=> Starch (R02110, EC 2.4.1.18). Catalysed by 1,4-alpha-glucan branching enzyme: HEP75_00606, HEP75_00705.
4. Starch <=> Maltodextrin. Starch + n H2O <=> (n+1) Maltodextrin (R11261, EC 3.2.1.68). Catalysed by isoamylase: HEP75_00700, HEP75_02138.
5. Maltodextrin <=> 1-alpha-D-[(1->4)-alpha-D-Glucosyl](n-1)-alpha-D-glucopyranoside (R01824, EC 5.4.99.15). Catalysed by (1->4)-alpha-D-glucan 1-alpha-D-glucosylmutase: HEP75_00702.
6. 1-alpha-D-[(1->4)-alpha-D-Glucosyl](n-1)-alpha-D-glucopyranoside <=> alpha,alpha-Trehalose. 1-alpha-D-[(1->4)-alpha-D-Glucosyl](n-1)-alpha-D-glucopyranoside + H2O <=> alpha,alpha-Trehalose + Maltodextrin (R11256, EC 3.2.1.141). Catalysed by maltooligosyltrehalose trehalohydrolase: HEP75_00704.

## Ornithine-ammonia cycle (module M00978, partly present)
1. Ammonia <=> L-Glutamine. ATP + L-Glutamate + Ammonia <=> ADP + Orthophosphate + L-Glutamine (R00253, EC 6.3.1.2). Catalysed by glutamine synthetase: HEP75_00243, HEP75_01642, HEP75_01644.
2. L-Glutamine <=> Carbamoyl phosphate. Reaction R00575 (carB, HEP75_02237), as in step 1 of module M00051.
3. Carbamoyl phosphate <=> L-Citrulline. Reaction R01398.
4. L-Citrulline <=> N-(L-Arginino)succinate. Reaction R01954 (HEP75_01936), as in step 7 of module M00845.
5. N-(L-Arginino)succinate <=> L-Arginine. Reaction R01086 (HEP75_01942), as in step 8 of module M00845.
6. L-Arginine <=> CO2 + Ammonia. L-Arginine + 2 H2O <=> L-Ornithine + CO2 + 2 Ammonia (R13308, EC 3.5.3.27). Catalysed by arginine dihydrolase: HEP75_01807.

## Purine degradation, xanthine => urea (module M00546, partly present)
1. Xanthine <=> Urate. Reaction R02103 (HEP75_01485, HEP75_01486, HEP75_01007, HEP75_01008), as in step 7 of module M00958.
2. Urate <=> 5-Hydroxyisourate. Reaction R02106 or R09514.
3. 5-Hydroxyisourate <=> 5-Hydroxy-2-oxo-4-ureido-2,5-dihydro-1H-imidazole-5-carboxylate. 5-Hydroxyisourate + H2O <=> 5-Hydroxy-2-oxo-4-ureido-2,5-dihydro-1H-imidazole-5-carboxylate (R06601, EC 3.5.2.17). Catalysed by 5-hydroxyisourate hydrolase: uraH (HEP75_01006).
4. 5-Hydroxy-2-oxo-4-ureido-2,5-dihydro-1H-imidazole-5-carboxylate <=> (S)-Allantoin. 5-Hydroxy-2-oxo-4-ureido-2,5-dihydro-1H-imidazole-5-carboxylate <=> (S)-Allantoin + CO2 (R06604, EC 4.1.1.97). Catalysed by 2-oxo-4-hydroxy-4-carboxy-5-ureidoimidazoline decarboxylase: uraD (HEP75_01004).
5. (S)-Allantoin <=> Allantoate. (S)-Allantoin + H2O <=> Allantoate (R02425, EC 3.5.2.5). Catalysed by allantoinase: HEP75_01002.
6. Allantoate <=> Urea. Reaction R02422.

## GABA (gamma-Aminobutyrate) shunt (module M00027, partly present)
1. L-Glutamate <=> 4-Aminobutanoate. Reaction R00261.
2. 4-Aminobutanoate <=> Succinate semialdehyde. 4-Aminobutanoate + 2-Oxoglutarate <=> Succinate semialdehyde + L-Glutamate (R01648, EC 2.6.1.19). Catalysed by 4-aminobutyrate aminotransferase / (S)-3-amino-2-methylpropionate transaminase / 5-aminovalerate transaminase: HEP75_02030.
3. Succinate semialdehyde <=> Succinate. Succinate semialdehyde + NAD+ + H2O <=> Succinate + NADH + H+ (R00713, EC 1.2.1.16). Catalysed by succinate-semialdehyde dehydrogenase / glutarate-semialdehyde dehydrogenase: HEP75_01654. Alternatively: Succinate semialdehyde + NADP+ + H2O <=> Succinate + NADPH + H+ (R00714, EC 1.2.1.16, 1.2.1.79). Catalysed by succinate-semialdehyde dehydrogenase / glutarate-semialdehyde dehydrogenase: HEP75_01654.

## C1-unit interconversion, prokaryotes (module M00140, partly present)
1. Tetrahydrofolate <=> 5,10-Methylenetetrahydrofolate. 5,10-Methylenetetrahydrofolate + Glycine + H2O <=> Tetrahydrofolate + L-Serine (R00945, EC 2.1.2.1). Catalysed by glycine hydroxymethyltransferase: glyA (HEP75_03515).
2. 5,10-Methylenetetrahydrofolate <=> 5,10-Methenyltetrahydrofolate. 5,10-Methylenetetrahydrofolate + NADP+ <=> 5,10-Methenyltetrahydrofolate + NADPH (R01220, EC 1.5.1.5). Catalysed by methylenetetrahydrofolate dehydrogenase (NADP+) / methenyltetrahydrofolate cyclohydrolase: HEP75_02489.
3. 5,10-Methenyltetrahydrofolate <=> 10-Formyltetrahydrofolate. 5,10-Methenyltetrahydrofolate + H2O <=> 10-Formyltetrahydrofolate + H+ (R01655, EC 3.5.4.9). Catalysed by methylenetetrahydrofolate dehydrogenase (NADP+) / methenyltetrahydrofolate cyclohydrolase: HEP75_02489.
4. 10-Formyltetrahydrofolate <=> Tetrahydrofolate. Reaction R00943.

## Isoleucine biosynthesis, pyruvate => 2-oxobutanoate (module M00535, partly present)
1. Pyruvate <=> (R)-2-Methylmalate. Reaction R07399.
2. (R)-2-Methylmalate <=> 2-Methylmaleate. (R)-2-Methylmalate <=> 2-Methylmaleate + H2O (R03896, EC 4.2.1.35). Catalysed by 3-isopropylmalate/(R)-2-methylmalate dehydratase large subunit: HEP75_00849; 3-isopropylmalate/(R)-2-methylmalate dehydratase small subunit: HEP75_00847.
3. 2-Methylmaleate <=> D-erythro-3-Methylmalate. 2-Methylmaleate + H2O <=> D-erythro-3-Methylmalate (R03898, EC 4.2.1.35). Catalysed by 3-isopropylmalate/(R)-2-methylmalate dehydratase large subunit: HEP75_00849; 3-isopropylmalate/(R)-2-methylmalate dehydratase small subunit: HEP75_00847.
4. D-erythro-3-Methylmalate <=> 2-Oxobutanoate. 2-Oxobutanoate + CO2 + NADH + H+ <=> D-erythro-3-Methylmalate + NAD+ (R00994, EC 1.1.1.85). Catalysed by 3-isopropylmalate dehydrogenase: HEP75_00846.

## Guanine ribonucleotide degradation, GMP => Urate (module M00959, partly present)
1. GMP <=> Guanosine. GMP + H2O <=> Guanosine + Orthophosphate (R01227, EC 3.1.3.5). Catalysed by 5'-nucleotidase: HEP75_02610; 5'/3'-nucleotidase: HEP75_02078.
2. Guanosine <=> Guanine. Guanosine + Orthophosphate <=> Guanine + alpha-D-Ribose 1-phosphate (R02147, EC 2.4.2.1). Catalysed by purine-nucleoside/S-methyl-5'-thioadenosine phosphorylase / adenosine deaminase: HEP75_01081.
3. Guanine <=> Xanthine. Reaction R01676.
4. Xanthine <=> Urate. Reaction R02103 (HEP75_01485, HEP75_01486, HEP75_01007, HEP75_01008), as in step 7 of module M00958.

## Thiamine salvage pathway, HMP/HET => TMP (module M00899, partly present)
1. 5-(2-Hydroxyethyl)-4-methylthiazole <=> 4-Methyl-5-(2-phosphooxyethyl)thiazole. Reaction R04448.
2. New starting compound: 4-Amino-5-hydroxymethyl-2-methylpyrimidine <=> 4-Amino-2-methyl-5-(phosphooxymethyl)pyrimidine. ATP + 4-Amino-5-hydroxymethyl-2-methylpyrimidine <=> ADP + 4-Amino-2-methyl-5-(phosphooxymethyl)pyrimidine (R03471, EC 2.7.1.49). Catalysed by hydroxymethylpyrimidine/phosphomethylpyrimidine kinase: HEP75_02145.
3. 4-Amino-2-methyl-5-(phosphooxymethyl)pyrimidine <=> 4-Amino-5-hydroxymethyl-2-methylpyrimidine diphosphate. Reaction R04509 (HEP75_02145), as in step 7 of module M00127.
4. 4-Amino-5-hydroxymethyl-2-methylpyrimidine diphosphate + 4-Methyl-5-(2-phosphooxyethyl)thiazole <=> Thiamin monophosphate. 4-Amino-5-hydroxymethyl-2-methylpyrimidine diphosphate + 4-Methyl-5-(2-phosphooxyethyl)thiazole <=> Diphosphate + Thiamin monophosphate (R03223, EC 2.5.1.3). Catalysed by thiamine-phosphate pyrophosphorylase: HEP75_00897.

## Serine biosynthesis, glycerate-3P => serine (module M00020, partly present)
1. 3-Phospho-D-glycerate <=> 3-Phosphonooxypyruvate. 3-Phospho-D-glycerate + NAD+ <=> 3-Phosphonooxypyruvate + NADH + H+ (R01513, EC 1.1.1.95). Catalysed by D-3-phosphoglycerate dehydrogenase / 2-oxoglutarate reductase: serA (HEP75_02218).
2. 3-Phosphonooxypyruvate <=> O-Phospho-L-serine. O-Phospho-L-serine + 2-Oxoglutarate <=> 3-Phosphonooxypyruvate + L-Glutamate (R04173, EC 2.6.1.52). Catalysed by phosphoserine aminotransferase: HEP75_02550.
3. O-Phospho-L-serine <=> L-Serine. Reaction R00582.

## C10-C20 isoprenoid biosynthesis, bacteria (module M00364, partly present)
1. Dimethylallyl diphosphate + Isopentenyl diphosphate <=> Geranyl diphosphate. Dimethylallyl diphosphate + Isopentenyl diphosphate <=> Diphosphate + Geranyl diphosphate (R01658, EC 2.5.1.1). Catalysed by farnesyl diphosphate synthase: HEP75_02757.
2. Geranyl diphosphate + Isopentenyl diphosphate <=> trans,trans-Farnesyl diphosphate. Geranyl diphosphate + Isopentenyl diphosphate <=> Diphosphate + trans,trans-Farnesyl diphosphate (R02003, EC 2.5.1.10). Catalysed by farnesyl diphosphate synthase: HEP75_02757.
3. trans,trans-Farnesyl diphosphate + Isopentenyl diphosphate <=> Geranylgeranyl diphosphate. Reaction R02061.

## UDP-GalNAcA biosynthesis, UDP-GlcNAc => UDP-GalNAcA (module M01036, partly present)
1. UDP-N-acetyl-alpha-D-glucosamine <=> UDP-N-acetyl-2-amino-2-deoxy-D-glucuronate. UDP-N-acetyl-alpha-D-glucosamine + 2 NAD+ + H2O <=> UDP-N-acetyl-2-amino-2-deoxy-D-glucuronate + 2 NADH + 2 H+ (R00421, EC 1.1.1.136). Catalysed by UDP-N-acetyl-D-glucosamine/UDP-N-acetyl-D-galactosamine dehydrogenase: HEP75_02052.
2. UDP-N-acetyl-2-amino-2-deoxy-D-glucuronate <=> UDP-N-acetyl-D-galactosaminuronic acid. Reaction R08706.
3. From the substrate of step 1: UDP-N-acetyl-alpha-D-glucosamine <=> UDP-N-acetyl-D-galactosamine. Reaction R00418.
4. UDP-N-acetyl-D-galactosamine <=> UDP-N-acetyl-D-galactosaminuronic acid. UDP-N-acetyl-D-galactosamine + 2 NAD+ + H2O <=> UDP-N-acetyl-D-galactosaminuronic acid + 2 NADH + 2 H+ (R06894, EC 1.1.1.-). Catalysed by UDP-N-acetyl-D-glucosamine/UDP-N-acetyl-D-galactosamine dehydrogenase: HEP75_02052.

## Further reactions
* 3-Hydroxypropionyl-CoA <=> Propenoyl-CoA. 3-Hydroxypropionyl-CoA <=> Propenoyl-CoA + H2O (R03045, EC 4.2.1.17). Catalysed by 3-hydroxyacyl-CoA dehydrogenase / enoyl-CoA hydratase / 3-hydroxybutyryl-CoA epimerase: HEP75_02890.
* 2-Hydroxy-2,4-pentadienoate <=> 4-Hydroxy-2-oxopentanoate. 2-Hydroxy-2,4-pentadienoate + H2O <=> 4-Hydroxy-2-oxopentanoate (R02601, EC 4.2.1.80). Catalysed by 2-keto-4-pentenoate hydratase: HEP75_00085.
* 3-Oxo-OPC8-CoA <=> OPC6-CoA. OPC6-CoA + Acetyl-CoA <=> CoA + 3-Oxo-OPC8-CoA (R07891, EC 2.3.1.16). Catalysed by acetyl-CoA acyltransferase: fadA.
* 3-Oxo-OPC6-CoA <=> OPC4-CoA. OPC4-CoA + Acetyl-CoA <=> CoA + 3-Oxo-OPC6-CoA (R07895, EC 2.3.1.16). Catalysed by acetyl-CoA acyltransferase: fadA.
* 3-Oxo-OPC4-CoA <=> (+)-7-Isojasmonic acid CoA. (+)-7-Isojasmonic acid CoA + Acetyl-CoA <=> CoA + 3-Oxo-OPC4-CoA (R07899, EC 2.3.1.16). Catalysed by acetyl-CoA acyltransferase: fadA.
* Acetoacetyl-CoA <=> (R)-3-Hydroxybutanoyl-CoA. (R)-3-Hydroxybutanoyl-CoA + NADP+ <=> Acetoacetyl-CoA + NADPH + H+ (R01977, EC 1.1.1.36). Catalysed by acetoacetyl-CoA reductase: HEP75_00822, HEP75_01765.
* 2-Oxoglutarate <=> L-Glutamate. L-Glutamate + NADP+ + H2O <=> 2-Oxoglutarate + Ammonia + NADPH + H+ (R00248, EC 1.4.1.13). Catalysed by glutamate synthase (NADPH) large chain: gltB (HEP75_00194); glutamate synthase (NADPH) small chain: HEP75_00193.
* 5-Aminopentanoate <=> 5-Oxopentanoate. 5-Aminopentanoate + 2-Oxoglutarate <=> 5-Oxopentanoate + L-Glutamate (R02274, EC 2.6.1.48). Catalysed by 4-aminobutyrate aminotransferase / (S)-3-amino-2-methylpropionate transaminase / 5-aminovalerate transaminase: HEP75_02030.
* 5-Oxopentanoate <=> Glutarate. 5-Oxopentanoate + NAD+ + H2O <=> Glutarate + NADH + H+ (R02401, EC 1.2.1.20). Catalysed by succinate-semialdehyde dehydrogenase / glutarate-semialdehyde dehydrogenase: HEP75_01654.
* Glutaryl-CoA <=> Crotonoyl-CoA. Glutaryl-CoA + Electron-transferring flavoprotein <=> Crotonoyl-CoA + Reduced electron-transferring flavoprotein + CO2 (R02488, EC 1.3.8.6). Catalysed by glutaryl-CoA dehydrogenase: HEP75_01823.
* 1,4-Dihydroxy-2-naphthoyl-CoA <=> 1,4-Dihydroxy-2-naphthoate. 1,4-Dihydroxy-2-naphthoyl-CoA + H2O <=> 1,4-Dihydroxy-2-naphthoate + CoA (R07262, EC 3.1.2.28). Catalysed by 1,4-dihydroxy-2-naphthoyl-CoA hydrolase: HEP75_00237.
* L-Lysine <=> D-Lysine (R00460, EC 5.1.1.10). Catalysed by amino-acid racemase: ygeA (HEP75_02183).
* Delta1-Piperideine-2-carboxylate <=> L-Pipecolate. L-Pipecolate + NADP+ <=> Delta1-Piperideine-2-carboxylate + NADPH + H+ (R02203, EC 1.5.1.21). Catalysed by delta1-piperideine-2-carboxylate reductase: HEP75_01876.
* L-2-Aminoadipate 6-semialdehyde <=> L-2-Aminoadipate (R13037). Catalysed by L-aminoadipate-semialdehyde dehydrogenase: HEP75_02191.
* 2-Oxoadipate <=> (R)-2-Hydroxyglutarate. 2-Oxoadipate + Oxygen <=> (R)-2-Hydroxyglutarate + CO2 (R13011, EC 1.13.11.93). Catalysed by 2-oxoadipate dioxygenase/decarboxylase: HEP75_00543.
* Hydroxypyruvate <=> D-Glycerate. D-Glycerate + NAD+ <=> Hydroxypyruvate + NADH + H+ (R01388, EC 1.1.1.81). Catalysed by glyoxylate/hydroxypyruvate/2-ketogluconate reductase: HEP75_02719.
* D-Glycerate <=> 2-Phospho-D-glycerate. D-Glycerate + ATP <=> 2-Phospho-D-glycerate + ADP (R08572, EC 2.7.1.165). Catalysed by glycerate 2-kinase: HEP75_00121.
* 2-Phosphoglycolate <=> Glycolate. 2-Phosphoglycolate + H2O <=> Glycolate + Orthophosphate (R01334, EC 3.1.3.18). Catalysed by phosphoglycolate phosphatase: HEP75_00985, HEP75_03634, HEP75_03970.
* Hydroxypyruvate <=> D-Glycerate. D-Glycerate + NADP+ <=> Hydroxypyruvate + NADPH + H+ (R01392, EC 1.1.1.79, 1.1.1.81). Catalysed by glyoxylate/hydroxypyruvate/2-ketogluconate reductase: HEP75_02719.
* Demethylmenaquinol <=> Menaquinol. Demethylmenaquinol + S-Adenosyl-L-methionine <=> Menaquinol + S-Adenosyl-L-homocysteine (R09736, EC 2.1.1.163). Catalysed by demethylmenaquinone methyltransferase / 2-methoxy-6-polyprenyl-1,4-benzoquinol methylase: ubiE.
* D-Xylulose <=> D-Xylulose 5-phosphate. ATP + D-Xylulose <=> ADP + D-Xylulose 5-phosphate (R01639, EC 2.7.1.17). Catalysed by xylulokinase: HEP75_02166.
* Cob(II)yrinate a,c diamide <=> Adenosyl cobyrinate a,c diamide. 2 ATP + 2 Cob(II)yrinate a,c diamide + [Reduced NADPH---hemoprotein reductase] <=> 2 Triphosphate + 2 Adenosyl cobyrinate a,c diamide + [Oxidized NADPH---hemoprotein reductase] (R12184, EC 2.5.1.17). Catalysed by cob(I)alamin adenosyltransferase: HEP75_03371.
* 5-Carboxy-2-pentenoyl-CoA <=> (3S)-3-Hydroxyadipyl-CoA. 5-Carboxy-2-pentenoyl-CoA + H2O <=> (3S)-3-Hydroxyadipyl-CoA (R06942, EC 4.2.1.17). Catalysed by 3-hydroxyacyl-CoA dehydrogenase / enoyl-CoA hydratase / 3-hydroxybutyryl-CoA epimerase: HEP75_02890.
* (3S)-3-Hydroxyadipyl-CoA <=> 3-Oxoadipyl-CoA. (3S)-3-Hydroxyadipyl-CoA + NAD+ <=> 3-Oxoadipyl-CoA + NADH + H+ (R06941, EC 1.1.1.35). Catalysed by 3-hydroxyacyl-CoA dehydrogenase / enoyl-CoA hydratase / 3-hydroxybutyryl-CoA epimerase: HEP75_02890.
* 3-Oxoadipyl-CoA <=> Succinyl-CoA. Succinyl-CoA + Acetyl-CoA <=> CoA + 3-Oxoadipyl-CoA (R00829, EC 2.3.1.16). Catalysed by acetyl-CoA acyltransferase: fadA.
* Coproporphyrin III <=> Fe-coproporphyrin III. Fe-coproporphyrin III + 2 H+ <=> Coproporphyrin III + Fe2+ (R11329, EC 4.99.1.9). Catalysed by protoporphyrin/coproporphyrin ferrochelatase: HEP75_04321.
* L-Galactose <=> L-Galactono-1,4-lactone. L-Galactose + NAD+ <=> L-Galactono-1,4-lactone + NADH + H+ (R07675, EC 1.1.1.122). Catalysed by D-threo-aldose 1-dehydrogenase: HEP75_03969.
* Pyruvate <=> L-Alanine. L-Alanine + 2-Oxoglutarate <=> Pyruvate + L-Glutamate (R00258, EC 2.6.1.2). Catalysed by alanine-synthesizing transaminase: HEP75_00811.
* Indoleglycerol phosphate <=> Indole. Indoleglycerol phosphate <=> Indole + D-Glyceraldehyde 3-phosphate (R02340, EC 4.2.1.20). Catalysed by tryptophan synthase alpha chain: HEP75_02707; tryptophan synthase beta chain: trpB.
* Acetate <=> Acetyl-CoA. ATP + Acetate + CoA <=> AMP + Diphosphate + Acetyl-CoA (R00235, EC 6.2.1.1). Catalysed by acetyl-CoA synthetase: acs_2 (HEP75_04240).
* L-Gulonate <=> L-Gulono-1,4-lactone. L-Gulono-1,4-lactone + H2O <=> L-Gulonate (R02933, EC 3.1.1.17). Catalysed by gluconolactonase: HEP75_04289.
* 5,10-Methylenetetrahydrofolate <=> 5-Methyltetrahydrofolate. 5-Methyltetrahydrofolate + NAD+ <=> 5,10-Methylenetetrahydrofolate + NADH + H+ (R07168, EC 1.5.1.54). Catalysed by methylenetetrahydrofolate reductase (NADH): HEP75_00732.
* Thiamin monophosphate <=> Thiamine. Thiamin monophosphate + H2O <=> Thiamine + Orthophosphate (R02135, EC 3.1.3.1, 3.1.3.100). Catalysed by alkaline phosphatase: HEP75_02753; ribosome biogenesis GTPase / thiamine phosphate phosphatase: HEP75_00815.
* L-Threonine <=> 2-Oxobutanoate. L-Threonine <=> 2-Oxobutanoate + Ammonia (R00996, EC 4.3.1.19). Catalysed by threonine dehydratase: HEP75_00433, HEP75_00852.
* (Gal)1 (GlcNAc)2 (S)1 <=> (Gal)1 (GlcNAc)1 (S)1. G13074 + H2O <=> G01391 + N-Acetyl-D-glucosamine (R07809, EC 3.2.1.52). Catalysed by hexosaminidase: HEP75_01225.
* (Gal)1 (GlcNAc)2 (S)2 <=> (Gal)1 (GlcNAc)1 (S)1. G13073 + H2O <=> G01391 + N-Acetyl-D-glucosamine 6-sulfate (R07810, EC 3.2.1.52). Catalysed by hexosaminidase: HEP75_01225.
* L-Cystathionine <=> L-Cysteine. L-Cystathionine + H2O <=> L-Cysteine + Ammonia + 2-Oxobutanoate (R01001, EC 4.4.1.1). Catalysed by cystathionine gamma-lyase: HEP75_03619.
* L-Tryptophan <=> 7-Chloro-L-tryptophan. L-Tryptophan + FADH2 + Cl- + Oxygen + H+ <=> 7-Chloro-L-tryptophan + FAD + 2 H2O (R09570, EC 1.14.19.9). Catalysed by tryptophan 7-halogenase: HEP75_00118, HEP75_02844, HEP75_04271.
* 7,8-Dihydroneopterin 3'-triphosphate <=> 6-Pyruvoyltetrahydropterin. 7,8-Dihydroneopterin 3'-triphosphate <=> 6-Pyruvoyltetrahydropterin + Triphosphate (R04286, EC 4.2.3.12). Catalysed by 6-pyruvoyltetrahydropterin/6-carboxytetrahydropterin synthase: HEP75_03628.
* (2R)-3-Sulfolactate <=> 3-Sulfopyruvate. (2R)-3-Sulfolactate + NAD+ <=> 3-Sulfopyruvate + NADH + H+ (R07136, EC 1.1.1.37). Catalysed by malate dehydrogenase: mdh.
* N-Acetylornithine <=> L-Ornithine. N-Acetylornithine + H2O <=> Acetate + L-Ornithine (R00669, EC 3.5.1.16). Catalysed by acetylornithine deacetylase: argE.
* L-Arginine <=> L-Ornithine + Urea. L-Arginine + H2O <=> L-Ornithine + Urea (R00551, EC 3.5.3.1). Catalysed by arginase: argI (HEP75_04049).
* 3-Oxopropanoate <=> Acetyl-CoA. 3-Oxopropanoate + CoA + NAD+ <=> Acetyl-CoA + CO2 + NADH + H+ (R00705, EC 1.2.1.18, 1.2.1.27). Catalysed by malonate-semialdehyde dehydrogenase (acetylating) / methylmalonate-semialdehyde dehydrogenase: HEP75_01629.
* 3-Oxopropanoate <=> Acetyl-CoA. 3-Oxopropanoate + CoA + NADP+ <=> Acetyl-CoA + CO2 + NADPH + H+ (R00706, EC 1.2.1.18). Catalysed by malonate-semialdehyde dehydrogenase (acetylating) / methylmalonate-semialdehyde dehydrogenase: HEP75_01629.
* (GalNAc)2 (GlcA)1 (S)1 <=> DWA-2. G13043 + H2O <=> DWA-2 + N-Acetylgalactosamine (R07824, EC 3.2.1.35). Catalysed by hyaluronoglucosaminidase: HEP75_00451.
* D-Galacturonate <=> D-Tagaturonate (R01983, EC 5.3.1.12). Catalysed by glucuronate isomerase: HEP75_04284.
* Acetoacetate <=> (R)-3-Hydroxybutanoate. (R)-3-Hydroxybutanoate + NAD+ <=> Acetoacetate + NADH + H+ (R01361, EC 1.1.1.30). Catalysed by 3-hydroxybutyrate dehydrogenase: HEP75_02461.
* 1-Dephospho-KDO2-lipid A <=> 1-PEtN-KDO2-lipid A. Phosphatidylethanolamine + 1-Dephospho-KDO2-lipid A <=> Diacylglycerol + 1-PEtN-KDO2-lipid A (R12202, EC 2.7.8.43). Catalysed by lipid A ethanolaminephosphotransferase: HEP75_03019.
* 4'-Dephosphorylated 1-PEtN-KDO-lipid A <=> H. pylori KDO-lipid A. 4'-Dephosphorylated 1-PEtN-KDO-lipid A + H2O <=> H. pylori KDO-lipid A + (R)-3-(Tetradecanoyloxy)hexadecanoic acid (R12204, EC 3.1.1.-). Catalysed by lipid A 3-O-deacylase: HEP75_03443.
* L-Serine <=> Pyruvate. L-Serine <=> Pyruvate + Ammonia (R00220, EC 4.3.1.17, 4.3.1.19). Catalysed by L-serine dehydratase: sdaA (HEP75_01272); threonine dehydratase: HEP75_00433, HEP75_00852.
* 8-Amino-7-(carboxyamino)nonanoate <=> Dethiobiotin. 8-Amino-7-(carboxyamino)nonanoate + ATP <=> Dethiobiotin + ADP + Orthophosphate (R12934, EC 6.3.3.3). Catalysed by dethiobiotin synthetase: HEP75_03630.
* L-Histidine <=> Hercynine. L-Histidine + 3 S-Adenosyl-L-methionine + H+ <=> Hercynine + 3 S-Adenosyl-L-homocysteine (R01169, EC 2.1.1.44). Catalysed by L-histidine Nalpha-methyltransferase: HEP75_01073.
* 1D-myo-Inositol 3-phosphate <=> myo-Inositol. 1D-myo-Inositol 3-phosphate + H2O <=> myo-Inositol + Orthophosphate (R01187, EC 3.1.3.25). Catalysed by myo-inositol-1(or 4)-monophosphatase: HEP75_01900.
* Glycerone <=> Glycerone phosphate. ATP + Glycerone <=> ADP + Glycerone phosphate (R01011, EC 2.7.1.29). Catalysed by glycerone kinase: HEP75_03939.
* L-Arginine <=> Agmatine. L-Arginine <=> Agmatine + CO2 (R00566, EC 4.1.1.19). Catalysed by arginine decarboxylase: HEP75_00454.
* N-Acetylputrescine <=> N4-Acetylaminobutanal. N-Acetylputrescine + H2O + Oxygen <=> N4-Acetylaminobutanal + Ammonia + Hydrogen peroxide (R04025, EC 1.4.3.4). Catalysed by monoamine oxidase: HEP75_00888.
* gamma-L-Glutamylputrescine <=> gamma-Glutamyl-gamma-aminobutyraldehyde. gamma-L-Glutamylputrescine + H2O + Oxygen <=> gamma-Glutamyl-gamma-aminobutyraldehyde + Ammonia + Hydrogen peroxide (R07415, EC 1.4.3.-). Catalysed by gamma-glutamylputrescine oxidase: HEP75_01641.
* 6-Phospho-D-gluconate <=> 2-Dehydro-3-deoxy-6-phospho-D-gluconate. 6-Phospho-D-gluconate <=> 2-Dehydro-3-deoxy-6-phospho-D-gluconate + H2O (R02036, EC 4.2.1.12). Catalysed by phosphogluconate dehydratase: HEP75_01991.
* (S)-Malate <=> Pyruvate + CO2. (S)-Malate + NADP+ <=> Pyruvate + CO2 + NADPH + H+ (R00216, EC 1.1.1.40). Catalysed by malate dehydrogenase (oxaloacetate-decarboxylating)(NADP+): maeB (HEP75_00835).
* D-Galactose <=> alpha-D-Galactose (R10619, EC 5.1.3.3). Catalysed by aldose 1-epimerase: HEP75_02920.
* 2-Oxo-2,3-dihydrofuran-5-acetate <=> 3-Oxoadipate. 2-Oxo-2,3-dihydrofuran-5-acetate + H2O <=> 3-Oxoadipate (R02991, EC 3.1.1.24). Catalysed by 3-oxoadipate enol-lactonase: HEP75_00322.
* sn-Glycerol 3-phosphate <=> 1-Acyl-sn-glycerol 3-phosphate. sn-Glycerol 3-phosphate + Acyl-CoA <=> 1-Acyl-sn-glycerol 3-phosphate + CoA (R00851, EC 2.3.1.15). Catalysed by glycerol-3-phosphate O-acyltransferase: HEP75_04276.
* 1-Acyl-sn-glycerol 3-phosphate <=> Phosphatidate. Phosphatidate + CoA <=> 1-Acyl-sn-glycerol 3-phosphate + Acyl-CoA (R02241, EC 2.3.1.51). Catalysed by 1-acyl-sn-glycerol-3-phosphate acyltransferase: HEP75_04155.
* 1,2-Diacyl-sn-glycerol <=> Triacylglycerol. Triacylglycerol + CoA <=> 1,2-Diacyl-sn-glycerol + Acyl-CoA (R02251, EC 2.3.1.20). Catalysed by wax synthase / diacylglycerol O-acyltransferase: HEP75_01832.
* (S)-1-Pyrroline-5-carboxylate <=> L-Proline. L-Proline + NAD+ <=> (S)-1-Pyrroline-5-carboxylate + NADH + H+ (R01248, EC 1.5.1.2). Catalysed by pyrroline-5-carboxylate reductase: HEP75_01290.
* 3-(Methylthio)propanoyl-CoA <=> 3-(Methylthio)acryloyl-CoA. 3-(Methylthio)propanoyl-CoA + Acceptor <=> 3-(Methylthio)acryloyl-CoA + Reduced acceptor (R11130, EC 1.3.99.41). Catalysed by 3-(methylsulfanyl)propanoyl-CoA dehydrogenase: HEP75_01746.
* Prephenate <=> 3-(4-Hydroxyphenyl)pyruvate. Prephenate + NAD+ <=> 3-(4-Hydroxyphenyl)pyruvate + CO2 + NADH + H+ (R01728, EC 1.3.1.12). Catalysed by prephenate dehydrogenase: HEP75_02653.
* Prephenate <=> L-Arogenate. Oxaloacetate + L-Arogenate <=> L-Aspartate + Prephenate (R01731, EC 2.6.1.57). Catalysed by aromatic-amino-acid transaminase: HEP75_00026.
* Pectin <=> Pectate. Pectin + n H2O <=> n Methanol + Pectate (R02362, EC 3.1.1.11). Catalysed by pectinesterase: HEP75_01912.
* L-Ornithine <=> D-Ornithine (R00672, EC 5.1.1.10). Catalysed by amino-acid racemase: ygeA.
* L-Arogenate <=> L-Phenylalanine. L-Arogenate <=> L-Phenylalanine + H2O + CO2 (R00691, EC 4.2.1.51, 4.2.1.91). Catalysed by cyclohexadienyl dehydratase: pheC; chorismate mutase / prephenate dehydratase: pheA.
* O-Acetyl-L-serine + Hydrogen sulfide <=> L-Cysteine. O-Acetyl-L-serine + Hydrogen sulfide <=> L-Cysteine + Acetate (R00897, EC 2.5.1.47). Catalysed by cysteine synthase: cysK (HEP75_01010), HEP75_03643.
* Methanol <=> Formaldehyde. Methanol + 2 Ferricytochrome cL <=> Formaldehyde + 2 Ferrocytochrome cL + 2 H+ (R01146, EC 1.1.2.10). Catalysed by lanthanide-dependent methanol dehydrogenase: HEP75_03461.
* Starch <=> D-Glucose 1-phosphate. Starch + Orthophosphate <=> Amylose + D-Glucose 1-phosphate (R02111, EC 2.4.1.1). Catalysed by 4-alpha-glucanotransferase: HEP75_00703.
* D-Glucose 1-phosphate <=> D-Glucose 6-phosphate (R08639, EC 5.4.2.2). Catalysed by phosphomannomutase / phosphoglucomutase: HEP75_00466, xanA.
* UDP-N-acetyl-alpha-D-glucosamine <=> UDP-N-acetyl-D-mannosamine (R00420, EC 5.1.3.14). Catalysed by UDP-N-acetylglucosamine 2-epimerase (non-hydrolysing): HEP75_03533.
* Hexadecanoic acid <=> Palmitoyl-CoA. ATP + Hexadecanoic acid + CoA <=> AMP + Palmitoyl-CoA + Diphosphate (R01280, EC 6.2.1.3). Catalysed by long-chain-fatty-acid---CoA ligase: HEP75_02249.
* Ubiquinone + NADH + H+ => Ubiquinol + NAD+. Ubiquinone + NADH + H+ + 4 H+ <=> Ubiquinol + NAD+ + 4 H+ (R11945, EC 7.1.1.2). Catalysed by NADH-quinone oxidoreductase subunit A: nuoA (HEP75_02699); NADH-quinone oxidoreductase subunit B: nuoB (HEP75_02698); NADH-quinone oxidoreductase subunit C: HEP75_02697; NADH-quinone oxidoreductase subunit D: nuoD (HEP75_02696); NADH-quinone oxidoreductase subunit E: nuoE (HEP75_02695); NADH-quinone oxidoreductase subunit F: HEP75_02694; NADH-quinone oxidoreductase subunit G: HEP75_02693; NADH-quinone oxidoreductase subunit H: nuoH (HEP75_02692); NADH-quinone oxidoreductase subunit I: nuoI (HEP75_02691); NADH-quinone oxidoreductase subunit J: HEP75_02690; NADH-quinone oxidoreductase subunit K: nuoK (HEP75_02689); NADH-quinone oxidoreductase subunit L: HEP75_02688; NADH-quinone oxidoreductase subunit M: HEP75_02687; NADH-quinone oxidoreductase subunit N: HEP75_02686.
* D-Ribose 5-phosphate <=> 5-Phospho-alpha-D-ribose 1-diphosphate. ATP + D-Ribose 5-phosphate <=> AMP + 5-Phospho-alpha-D-ribose 1-diphosphate (R01049, EC 2.7.6.1). Catalysed by ribose-phosphate pyrophosphokinase: prsA (HEP75_03301).
* 2-Oxoadipate <=> Glutaryl-CoA. 2-Oxoadipate + CoA + NAD+ <=> Glutaryl-CoA + CO2 + NADH + H+ (R01933, EC 1.2.1.-). Catalysed by dihydrolipoyl dehydrogenase: HEP75_02644, lpdA; 2-oxoglutarate dehydrogenase E2 component (dihydrolipoamide succinyltransferase): HEP75_02643.
* Malonyl-[acyl-carrier protein] + Hexadecanoyl-[acp] <=> 3-Oxostearoyl-[acp]. Hexadecanoyl-[acp] + Malonyl-[acyl-carrier protein] <=> 3-Oxostearoyl-[acp] + Acyl-carrier protein + CO2 (R07762, EC 2.3.1.179, 2.3.1.41). Catalysed by 3-oxoacyl-[acyl-carrier-protein] synthase I: HEP75_03640, HEP75_04143; 3-oxoacyl-[acyl-carrier-protein] synthase II: fabF.
* 3-Oxostearoyl-[acp] <=> (3R)-3-Hydroxyoctadecanoyl-[acyl-carrier protein]. 3-Oxostearoyl-[acp] + NADPH + H+ <=> (3R)-3-Hydroxyoctadecanoyl-[acyl-carrier protein] + NADP+ (R07763, EC 1.1.1.100). Catalysed by 3-oxoacyl-[acyl-carrier protein] reductase: HEP75_00437, HEP75_03043, fabG, HEP75_04147.
* (3R)-3-Hydroxyoctadecanoyl-[acyl-carrier protein] <=> (2E)-Octadecenoyl-[acp]. (3R)-3-Hydroxyoctadecanoyl-[acyl-carrier protein] <=> (2E)-Octadecenoyl-[acp] + H2O (R07764, EC 2.3.1.-, 4.2.1.-). Catalysed by 3-hydroxyacyl-[acyl-carrier-protein] dehydratase: HEP75_01545.
* Retinol <=> Retinal. Retinol + NAD+ <=> Retinal + NADH + H+ (R02124, EC 1.1.1.1). Catalysed by S-(hydroxymethyl)glutathione dehydrogenase / alcohol dehydrogenase: HEP75_00788, adhC (HEP75_03457); alcohol dehydrogenase, propanol-preferring: HEP75_00033.
* CoA <=> Acyl-carrier protein. CoA + Apo-[acyl-carrier protein] <=> Adenosine 3',5'-bisphosphate + Acyl-carrier protein (R01625, EC 2.7.8.-). Catalysed by 4'-phosphopantetheinyl transferase: HEP75_04232.
* Pantetheine 4'-phosphate <=> Dephospho-CoA. Dephospho-CoA + H2O <=> Pantetheine 4'-phosphate + AMP (R03036, EC 3.6.1.9). Catalysed by nucleoside triphosphate diphosphatase: HEP75_01236.
* Acetoacetyl-CoA <=> Acetoacetate. Succinyl-CoA + Acetoacetate <=> Succinate + Acetoacetyl-CoA (R00410, EC 2.8.3.5). Catalysed by 3-oxoacid CoA-transferase subunit A: HEP75_03592; 3-oxoacid CoA-transferase subunit B: HEP75_03591.
* (S)-3-Hydroxybutanoyl-CoA <=> (R)-3-Hydroxybutanoyl-CoA (R03276, EC 5.1.2.3). Catalysed by 3-hydroxyacyl-CoA dehydrogenase / enoyl-CoA hydratase / 3-hydroxybutyryl-CoA epimerase: HEP75_02890.
* (R)-3-Hydroxybutanoyl-CoA <=> Poly-beta-hydroxybutyrate. n (R)-3-Hydroxybutanoyl-CoA <=> Poly-beta-hydroxybutyrate + n CoA (R04254, EC 2.3.1.304). Catalysed by poly[(R)-3-hydroxyalkanoate] polymerase subunit PhaC: HEP75_02458.
* Poly-beta-hydroxybutyrate <=> (R)-3-((R)-3-Hydroxybutanoyloxy)butanoate. Poly-beta-hydroxybutyrate + H2O <=> Poly[(R)-3-hydroxybutanoate]x + (R)-3-((R)-3-Hydroxybutanoyloxy)butanoate (R05118, EC 3.1.1.75). Catalysed by poly(3-hydroxybutyrate) depolymerase: HEP75_01536.
* Crotonoyl-CoA <=> Butanoyl-CoA. Butanoyl-CoA + NAD+ <=> Crotonoyl-CoA + NADH + H+ (R01171, EC 1.3.1.44). Catalysed by enoyl-[acyl-carrier protein] reductase / trans-2-enoyl-CoA reductase (NAD+): HEP75_00047.
* 3-Oxopropanoate <=> beta-Alanine. L-Alanine + 3-Oxopropanoate <=> Pyruvate + beta-Alanine (R00907, EC 2.6.1.18). Catalysed by beta-alanine--pyruvate transaminase: HEP75_01631.
* 3-Oxopropanoate <=> beta-Alanine. beta-Alanine + 2-Oxoglutarate <=> 3-Oxopropanoate + L-Glutamate (R00908, EC 2.6.1.19). Catalysed by 4-aminobutyrate aminotransferase / (S)-3-amino-2-methylpropionate transaminase / 5-aminovalerate transaminase: HEP75_02030.
